Tyrosine, Tryptophan, and Phenylalanine Metabolism in Jonquetella anthropi DSM 22815
Subsystem of EMBL GEMs Jonquetella anthropi DSM 22815, a genome-scale metabolic model of Jonquetella anthropi DSM 22815. It holds 5 reactions and 9 genes.
The model file names no subsystems; reactions are grouped by the subsystem or pathway that their identifiers have in BiGG, VMH, KEGG or MetaCyc, so a group may be only a fragment of its pathway.

reaction | equation | compartment | EC | gene rule | PMID
Indole 3 pyruvate decarboxylase | H+ + Indolepyruvate <=> CO2 + Indole 3 acetaldehyde | cytosol | 4.1.1.74 | - | -
Phenylalanine transaminase | 2-Oxoglutarate + L-Phenylalanine <=> L-Glutamate + Phenylpyruvate | cytosol | 2.6.1.9 | WP_008522573.1 or WP_008523169.1 or WP_081465264.1 | -
Tyrosine transaminase | 2-Oxoglutarate + L-Tyrosine <=> 3-(4-Hydroxyphenyl)pyruvate + L-Glutamate | cytosol | 2.6.1.1, 2.6.1.5, 2.6.1.57 | WP_008522573.1 or WP_008523169.1 or WP_081465264.1 | -
Indolepyruvate ferredoxin oxidoreductase (hydroxyphenylpyvurate) | 3-(4-Hydroxyphenyl)pyruvate + CoA + Ferredoxin (oxidized form 4:2) <=> CO2 + H+ + 4 Hydroxyphenylacetyl CoA C29H42N7O18P3S + Ferredoxin (reduced form 4:2) | cytosol | - | (WP_008520884.1 and WP_008520886.1) or (WP_008520741.1 and WP_008521983.1 and WP_008521985.1 and WP_008522351.1) | -
Indolepyruvate ferredoxin oxidoreductase (phenylpyvurate) | CoA + Phenylpyruvate + Ferredoxin (oxidized form 4:2) <=> CO2 + H+ + Phenylacetyl-CoA + Ferredoxin (reduced form 4:2) | cytosol | - | (WP_008520884.1 and WP_008520886.1) or (WP_008520741.1 and WP_008521983.1 and WP_008521985.1 and WP_008522351.1) | -

Genes: WP_008520884.1, WP_008520886.1, WP_008520741.1, WP_008521983.1, WP_008521985.1, WP_008522351.1, WP_008522573.1, WP_008523169.1, WP_081465264.1